filtered-Reactions.tbl (DriesClose/Validation-PaRMMoSaHN): dimethyl sulfide biosynthesis from methionine
Organism: an organism or community that the file does not name
4 reactions and 3 genes.

reaction | equation | compartment | EC | gene rule | PMID
L-methionine methanethiol-lyase (deaminating;2-oxobutanoate-forming) | H2O + L-Methionine → NH3 + MTTL + 2-Oxobutyrate | cytosol | 4.4.1.11 | MAHDIM_00730 or MAHDIM_04655 or MAHDIM_11165 | -
Selenomethionine methanethiol-lyase (deaminating) | H2O + Selenomethionine ⇌ NH3 + 2-Oxobutyrate + Methaneselenol | cytosol | 4.4.1.1, 4.2.1.15 | MAHDIM_00730 or MAHDIM_04655 or MAHDIM_11165 | -
L-methionine methanethiol-lyase | L-Methionine ⇌ MTTL + 2-Aminobut-2-enoate | cytosol | 4.4.1.11 | MAHDIM_00730 or MAHDIM_04655 or MAHDIM_11165 | -
2-Aminobut-2-enoate aminohydrolase (spontaneous) | H2O + 2-Aminobut-2-enoate → NH3 + 2-Oxobutyrate | cytosol | 4.4.1.1, 4.2.1.15 | MAHDIM_00730 or MAHDIM_04655 or MAHDIM_11165 | -

Genes: MAHDIM_00730, MAHDIM_04655, MAHDIM_11165